One subsystem of AGORA2 Bacillus atrophaeus BACI051 E, a genome-scale metabolic model of Bacillus atrophaeus BACI051 E, version 2.01: 15 reactions and 26 genes.

reaction | equation | compartment | EC | gene rule | PMID
acetyl-CoA C-acyltransferase (butanoyl-CoA) (r) | Acetyl-CoA + Butanoyl-CoA ⇌ 3-Oxohexanoyl-CoA + CoA | cytosol | 2.3.1.16 | BAC51E_RS12175 or BAC51E_RS18860 or (WP_003325490.1 or BAC51E_RS18860 or AAHT65_RS02290 [WP_003327007.1]) | -
acetyl-CoA C-acyltransferase (hexanoyl-CoA) (r) | Acetyl-CoA + Hexanoyl-CoA (n-C6:0CoA) ⇌ 3-Oxooctanoyl-CoA + CoA | cytosol | 2.3.1.16 | BAC51E_RS12175 or BAC51E_RS18860 | -
acetyl-CoA C-acyltransferase (octanoyl-CoA) (r) | Acetyl-CoA + Octanoyl-CoA (n-C8:0CoA) ⇌ 3-Oxodecanoyl-CoA + CoA | cytosol | 2.3.1.16 | BAC51E_RS12175 or BAC51E_RS18860 | -
acetyl-CoA C-acyltransferase (decanoyl-CoA) (r) | Acetyl-CoA + Decanoyl-CoA (n-C10:0CoA) ⇌ 3-Oxododecanoyl-CoA + CoA | cytosol | 2.3.1.16 | BAC51E_RS12175 or BAC51E_RS18860 | -
acetyl-CoA C-acyltransferase (dodecanoyl-CoA) (r) | Acetyl-CoA + Dodecanoyl-CoA (n-C12:0CoA) ⇌ 3-Oxotetradecanoyl-CoA + CoA | cytosol | 2.3.1.16 | BAC51E_RS12175 or BAC51E_RS18860 | -
acetyl-CoA C-acyltransferase (tetradecanoyl-CoA) (r) | Acetyl-CoA + Tetradecanoyl-CoA (n-C14:0CoA) ⇌ 3-oxopalmitoyl-CoA(4-) + CoA | cytosol | 2.3.1.16 | BAC51E_RS12175 or BAC51E_RS18860 | -
O-Acylcarnitine acylhydrolase | H2O + O-Acylcarnitine ⇌ R total + L-Carnitine + H+ | cytosol | - | BAC51E_RS08455 | -
Acetyl Coenzyme A Carboxylase | Acetyl-CoA + ATP + Bicarbonate → ADP + H+ + Malonyl-CoA + phosphate | cytosol | 6.4.1.2 | WP_034718312.1 | -
Malonyl Coenzyme A-Acp Transacylase | acyl carrier protein + Malonyl-CoA ⇌ CoA + Malonyl-[acyl-carrier protein] | cytosol | 2.3.1.85 | BAC51E_RS06365 or WP_003328979.1 or BAC51E_RS17010 or WP_003328849.1 or WP_003325992.1 or BAC51E_RS06360 or BAC51E_RS06370 or BAC51E_RS06965 | -
acetyl-[acyl-carrier-protein]: malonateS-[acyl-carrier-protein]transferase | Malonate + Acetyl-ACP ⇌ Acetate + Malonyl-[acyl-carrier protein] | cytosol | - | AAHT65_RS00500 [WP_003325043.1] | -
Acetyl Coenzyme A Acp Transacylase | acyl carrier protein + Acetyl-CoA ⇌ Acetyl-ACP + CoA | cytosol | 2.3.1.38 | (BAC51E_RS01215 or BAC51E_RS03405) and (BAC51E_RS03410 or BAC51E_RS03950) | -
(3S)-3-Hydroxyacyl-CoA:NAD+ oxidoreductase | (S)-3-Hydroxyacyl-CoA + NAD+ ⇌ 3-Oxoacyl-CoA + H+ + NADH | cytosol | - | WP_003327006.1 or BAC51E_RS18865 | -
(S)-3-Hydroxybutanoyl-CoA:NADP+ oxidoreductase | 3-Hydroxybutanoyl-CoA + NADP+ ⇌ Acetoacetyl-CoA + 2 H+ + NADPH | cytosol | - | BAC51E_RS12170 or WP_003325491.1 | -
(9S,10S)-10-hydroxy-9-(phosphonooxy)octadecanoate phosphohydrolase | H2O + (9S,10S)-10-Hydroxy-9-(phosphonooxy)octadecanoate ⇌ (9S,10S)-9,10-Dihydroxyoctadecanoate + H+ + phosphate | cytosol | - | WP_003325733.1 | -
Palmitoyl-CoA:retinol O-acyltransferase | O2 + Palmitoyl-CoA (n-C16:0CoA) + All-trans-Retinol → Retinyl Palmitate + CoA + H2O | cytosol | - | BAC51E_RS14985 or pta [WP_003326463.1] | -

Genes: AAHT65_RS00500, BAC51E_RS12175, BAC51E_RS18860, WP_003325490.1, AAHT65_RS02290, BAC51E_RS08455, WP_034718312.1, BAC51E_RS01215, BAC51E_RS03405, BAC51E_RS03410, BAC51E_RS03950, WP_003327006.1, BAC51E_RS18865, BAC51E_RS12170, WP_003325491.1, WP_003325733.1, BAC51E_RS06365, WP_003328979.1, BAC51E_RS17010, WP_003328849.1, WP_003325992.1, BAC51E_RS06360, BAC51E_RS06370, BAC51E_RS06965, BAC51E_RS14985, pta

Subsystem: Fatty acid oxidation